One subsystem of Roseibacterium-elongatum (paromita98/RECONSTRUCTION-OF-GENOME-SCALE-METABOLIC-MODEL), a genome-scale metabolic model of Roseicyclus elongatus: 7 reactions and 5 genes.

1. L-Glutamate:NAD+ oxidoreductase (deaminating), EC 1.4.1.2
   H2O + NAD + L-Glutamate <=> H+ + NH3 + NADH + 2-Oxoglutarate  (cytosol)
   KEGG R00243; MetaNetX MNXR100085

2. Butyryl-CoA dehydrogenase (Etf complex), EC 1.3.1.109
   2 NADH + Crotonyl-CoA + 2 Oxidizedferredoxin => 2 NAD + Butyryl-CoA + 2 Reducedferredoxin  (cytosol)
   Genes: NZ_CP004372_1_1484028_1482862 or NZ_CP004372_1_185661_184528 or NZ_CP004372_1_2983959_2985089

3. Butanoyl-CoA:acetate CoA-transferase, EC 2.8.3.1, 2.8.3.8
   Acetate + Butyryl-CoA <=> Acetyl-CoA + Butyrate  (cytosol)
   Genes: NZ_CP004372_1_1825863_1825252 and NZ_CP004372_1_1826567_1825884
   KEGG R01179; MetaNetX MNXR106854

4. Acetoacetyl-CoA:acetate CoA-transferase, EC 2.8.3.1, 2.8.3.8
   Acetate + Acetoacetyl-CoA <=> Acetyl-CoA + Acetoacetate  (cytosol)
   Genes: NZ_CP004372_1_1825863_1825252 and NZ_CP004372_1_1826567_1825884
   KEGG R01359; MetaNetX MNXR95193

5. 3-hydroxy-5-oxohexanoyl-CoA:acetate CoA-transferase, EC 2.8.3.1, 2.8.3.8
   H+ + Acetyl-CoA + 3-Hydroxy-5-oxohexanoate <=> Acetate + 3-Hydroxy-5-oxohexanoyl-CoA  (cytosol)
   Genes: NZ_CP004372_1_1825863_1825252 and NZ_CP004372_1_1826567_1825884
   KEGG R07832; MetaNetX MNXR111417

6. Acyl-CoA:acetate CoA-transferase, EC 2.8.3.1, 2.8.3.8
   Acetate + Acyl-CoA => H+ + Acetyl-CoA + Alkanate  (cytosol)
   Genes: NZ_CP004372_1_1825863_1825252 and NZ_CP004372_1_1826567_1825884
   KEGG R00393; MetaNetX MNXR106511

7. Acetyl-CoA:hexanoate-CoA transferase, EC 2.8.3.1, 2.8.3.8
   Acetyl-CoA + Hexanoate <=> Acetate + Hexanoyl-CoA  (cytosol)
   Genes: NZ_CP004372_1_1825863_1825252 and NZ_CP004372_1_1826567_1825884

Subsystem: L-glutamate degradation XI (reductive Stickland reaction)